C__beijerinckii__iCM926 (wbryant/incognito): genome-scale metabolic model of an organism or community that the file does not name
File CBE_iCM926.xml in the GitHub repository wbryant/incognito.

The model has 938 reactions, 900 metabolites and 926 genes. Metabolites by compartment: cytoplasm 821, extracellular 79.

Subsystems (reactions, genes):
- Transport Reaction: 68, 189
- Purine metabolism: 62, 48
- Pyrimidine metabolism: 61, 47
- Porphyrin and chlorophyll metabolism: 42, 26
- Terpenoid backbone biosynthesis: 26, 13
- Arginine and proline metabolism: 25, 26
- Cysteine and methionine metabolism: 24, 30
- Pentose and glucuronate interconversions: 20, 28
- Phenylalanine, tyrosine and tryptophan biosynthesis: 20, 24
- Galactose metabolism: 19, 14
- Exchange Reaction: 19, 0
- Amino sugar and nucleotide sugar metabolism: 18, 16
- Folate biosynthesis: 18, 12
- Nicotinate and nicotinamide metabolism: 18, 13
- Pyruvate metabolism: 17, 20
- Butanoate metabolism: 15, 24
- Glycine, serine and threonine metabolism: 14, 14
- Lysine biosynthesis: 14, 16
- Glycerophospholipid metabolism: 14, 10
- Pantothenate and CoA biosynthesis: 12, 12
- Fructose and mannose metabolism: 12, 16
- Starch and sucrose metabolism: 11, 19
- Biomass Synthesis: 11, 0
- Histidine metabolism: 11, 13
- Unassigned: 10, 25
- Valine, leucine and isoleucine biosynthesis: 10, 11
- Riboflavin metabolism: 10, 19
- Drug metabolism - other enzymes: 10, 13
- Pentose phosphate pathway: 10, 16
- Fatty acid biosynthesis (lumped): 9, 0
- Peptidoglycan biosynthesis: 9, 10
- Glyoxylate and dicarboxylate metabolism: 9, 9
- Glycolysis / Gluconeogenesis: 8, 14
- Fatty acid metabolism: 8, 5
- Nitrogen metabolism: 8, 18
- Thiamine metabolism: 8, 8
- Vitamin B6 metabolism: 7, 5
- Glycerolipid metabolism: 7, 9
- Valine, leucine and isoleucine degradation: 6, 5
- Ubiquinone and other terpenoid-quinone biosynthesis: 6, 5
- Secondary bile acid biosynthesis: 6, 1
- Alternate Carbon Metabolism: 6, 12
- Citrate cycle (TCA cycle): 5, 5
- Propanoate metabolism: 4, 6
- Fatty acid biosynthesis: 4, 6
- One carbon pool by folate: 4, 5
- Glutathione metabolism: 4, 5
- Alanine, aspartate and glutamate metabolism: 4, 5
- Inositol phosphate metabolism: 4, 3
- Carbon fixation in photosynthetic organisms: 4, 11
- Alanine, aspartate and glutamate metabolism /// Purine metabolism: 3, 4
- Sulfur metabolism: 3, 4
- Biotin metabolism: 3, 4
- Drug metabolism - cytochrome P450: 3, 1
- Glycine, serine and threonine metabolism /// Lysine biosynthesis: 3, 3
- Selenoamino acid metabolism: 3, 6
- Alanine, aspartate and glutamate metabolism /// Nitrogen metabolism: 3, 5
- Canavanine biosynthesis: 3, 5
- Cysteine and methionine metabolism /// Sulfur metabolism: 3, 7
- H2 Synthesis: 3, 5
- Glyoxylate and dicarboxylate metabolism /// One carbon pool by folate: 3, 2
- Polyketide sugar unit biosynthesis /// Streptomycin biosynthesis: 3, 6
- D-Glutamine and D-glutamate metabolism /// Peptidoglycan biosynthesis: 3, 4
- Amino sugar and nucleotide sugar metabolism /// Fructose and mannose metabolism: 3, 5
- Phenylalanine metabolism: 3, 4
- Amino sugar and nucleotide sugar metabolism /// Peptidoglycan biosynthesis: 3, 4
- Streptomycin biosynthesis: 2, 4
- Tryptophan metabolism: 2, 2
- Tyrosine metabolism: 2, 2
- Benzoate degradation via hydroxylation: 2, 5
- Valine, Leucine, and Isoleucine Metabolism: 2, 2
- Purine metabolism /// Sulfur metabolism: 2, 2
- Phosphonate and phosphinate metabolism: 2, 2
- D-Alanine metabolism: 2, 11
- Glycolysis / Gluconeogenesis /// Pyruvate metabolism: 2, 5
- Lysine degradation: 2, 2
- Alanine, aspartate and glutamate metabolism /// Arginine and proline metabolism: 2, 2
- Pantothenate and CoA biosynthesis /// beta-Alanine metabolism: 2, 2
- Alanine, aspartate and glutamate metabolism /// Pyrimidine metabolism: 2, 4
- Limonene and pinene degradation: 2, 2
- Glycerophospholipid metabolism /// Glycine, serine and threonine metabolism: 2, 2
- Glycerolipid metabolism /// Glycerophospholipid metabolism: 2, 1
- Folate biosynthesis /// One carbon pool by folate: 2, 2
- Pantothenate and CoA biosynthesis /// Pyrimidine metabolism /// beta-Alanine metabolism: 2, 3
- RNA degradation: 2, 1
- Citrate cycle (TCA cycle) /// Oxidative phosphorylation: 2, 1
- Amino sugar and nucleotide sugar metabolism /// Galactose metabolism: 2, 4
- Arachidonic acid metabolism: 2, 2
- Valine, leucine and isoleucine biosynthesis /// Valine, leucine and isoleucine degradation: 2, 2
- Methane metabolism /// One carbon pool by folate: 2, 1
- Oxidative phosphorylation: 2, 4
- Porphyrin and chlorophyll metabolism /// Riboflavin metabolism: 2, 2
- Pentose phosphate pathway /// Purine metabolism: 2, 4
- Novobiocin biosynthesis /// Phenylalanine, tyrosine and tryptophan biosynthesis: 2, 3
- Carbon fixation in photosynthetic organisms /// Pentose phosphate pathway: 2, 10
- Lysine biosynthesis /// Peptidoglycan biosynthesis: 2, 3
- Sphingolipid metabolism: 1, 1
- Lysine biosynthesis /// Lysine degradation: 1, 1
- Arginine and proline metabolism /// beta-Alanine metabolism: 1, 1
- Benzoate degradation via CoA ligation /// Butanoate metabolism /// Fatty acid metabolism /// Lysine degradation /// Propanoate metabolism /// Pyruvate metabolism /// Synthesis and degradation of ketone bodies /// Tryptophan metabolism /// Valine, leucine and isoleucine degradation: 1, 2
- Propanoate metabolism /// Pyruvate metabolism: 1, 4
- Pantothenate and CoA biosynthesis /// C5-Branched dibasic acid metabolism: 1, 4
- Citrate cycle (TCA cycle) /// Glyoxylate and dicarboxylate metabolism: 1, 1
- Propanoate metabolism /// Synthesis and degradation of ketone bodies: 1, 1
- Cysteine and methionine metabolism /// Arginine and proline metabolism: 1, 1
- D-Alanine metabolism /// Peptidoglycan biosynthesis: 1, 1
- Arginine and proline metabolism /// Atrazine degradation: 1, 2
- Styrene degradation: 1, 2
- beta-Alanine metabolism /// Propanoate metabolism: 1, 1
- Alanine, aspartate and glutamate metabolism /// Cyanoamino acid metabolism /// Nitrogen metabolism: 1, 1
- Glycine, serine and threonine metabolism /// Lysine biosynthesis /// Cysteine and methionine metabolism: 1, 2
- Primary bile acid biosynthesis: 1, 1
- Phenylpropanoid biosynthesis: 1, 3
- Benzoate degradation via CoA ligation: 1, 1
- Arginine and proline metabolism /// Nitrogen metabolism /// Purine metabolism: 1, 1
- Cysteine and methionine metabolism /// Glycine, serine and threonine metabolism /// Nitrogen metabolism: 1, 1
- Cysteine and methionine metabolism /// Glycine, serine and threonine metabolism: 1, 1
- Pentose and glucuronate interconversions /// Pentose phosphate pathway: 1, 2
- Pyrimidine metabolism /// beta-Alanine metabolism /// Pantothenate and CoA biosynthesis: 1, 1
- Benzoate degradation via CoA ligation /// Butanoate metabolism /// Fatty acid metabolism /// Lysine degradation /// Tryptophan metabolism: 1, 2
- Atrazine degradation: 1, 1
- Glyoxylate and dicarboxylate metabolism /// Methane metabolism: 1, 2
- Methane metabolism: 1, 1
- Glyoxylate and dicarboxylate metabolism /// Tryptophan metabolism: 1, 2
- Cysteine and methionine metabolism /// Glyoxylate and dicarboxylate metabolism: 1, 1
- Butirosin and neomycin biosynthesis /// Porphyrin and chlorophyll metabolism: 1, 14
- Galactose metabolism /// Amino sugar and nucleotide sugar metabolism /// Pentose and glucuronate interconversions /// Starch and sucrose metabolism: 1, 2
- One carbon pool by folate /// Purine metabolism: 1, 1
- Purine and Pyrimidine Biosynthesis: 1, 1
- Cofactor and Prosthetic Group Biosynthesis: 1, 1
- Amino sugar and nucleotide sugar metabolism /// Alanine, aspartate and glutamate metabolism: 1, 3
- Cyanoamino acid metabolism /// Glycine, serine and threonine metabolism /// Methane metabolism /// One carbon pool by folate: 1, 1
- Alanine, aspartate and glutamate metabolism /// Nitrogen metabolism /// Arginine and proline metabolism: 1, 2
- Glycerolipid metabolism /// Glycine, serine and threonine metabolism /// Glyoxylate and dicarboxylate metabolism: 1, 1
- Glutathione metabolism /// Pentose phosphate pathway: 1, 1
- Fatty acid metabolism /// Lysine degradation /// Tryptophan metabolism /// Butanoate metabolism: 1, 1
- Benzoate degradation via CoA ligation /// Butanoate metabolism: 1, 1
- Lysine biosynthesis /// Pyruvate metabolism: 1, 2
- Amino sugar and nucleotide sugar metabolism /// Fructose and mannose metabolism /// Starch and sucrose metabolism: 1, 3
- 1- and 2-Methylnaphthalene degradation: 1, 1
- Tyrosine metabolism /// Isoquinoline alkaloid biosynthesis: 1, 1
- Glycine, serine and threonine metabolism /// Glyoxylate and dicarboxylate metabolism: 1, 1
- Glutathione metabolism /// Reductive carboxylate cycle (CO2 fixation): 1, 1
- Streptomycin biosynthesis /// Inositol phosphate metabolism: 1, 2
- Pyruvate metabolism /// Valine, leucine and isoleucine biosynthesis: 1, 3
- Lysine degradation /// Tropane, piperidine and pyridine alkaloid biosynthesis: 1, 1
- Fructose and mannose metabolism /// Amino sugar and nucleotide sugar metabolism: 1, 1
- Carbon fixation in photosynthetic organisms /// Citrate cycle (TCA cycle) /// Pyruvate metabolism /// Reductive carboxylate cycle (CO2 fixation) /// Glyoxylate and dicarboxylate metabolism: 1, 1
- 3-Chloroacrylic acid degradation: 1, 1
- Citrate cycle (TCA cycle) /// Pyruvate metabolism: 1, 1
- Fructose and mannose metabolism /// Glycolysis / Gluconeogenesis /// Pentose phosphate pathway: 1, 2
- Butanoate metabolism /// Pyruvate metabolism: 1, 5
- Glycolysis / Gluconeogenesis /// Pentose phosphate pathway /// Starch and sucrose metabolism /// Amino sugar and nucleotide sugar metabolism: 1, 1
- Carbon fixation in photosynthetic organisms /// Glycolysis / Gluconeogenesis: 1, 1
- Amino sugar and nucleotide sugar metabolism /// Galactose metabolism /// Glycolysis / Gluconeogenesis /// Starch and sucrose metabolism: 1, 1
- Phenylalanine metabolism /// Phenylalanine, tyrosine and tryptophan biosynthesis: 1, 4
- Butanoate metabolism /// Citrate cycle (TCA cycle) /// Glycolysis / Gluconeogenesis /// Pyruvate metabolism /// Reductive carboxylate cycle (CO2 fixation): 1, 3
- Carbon fixation in photosynthetic organisms /// Citrate cycle (TCA cycle) /// Glycolysis / Gluconeogenesis /// Pyruvate metabolism: 1, 1
- Carbon fixation in photosynthetic organisms /// Pyruvate metabolism: 1, 1
- Pyruvate metabolism /// Reductive carboxylate cycle (CO2 fixation): 1, 4
- Propanoate metabolism /// beta-Alanine metabolism: 1, 2
- Propanoate metabolism /// Pyruvate metabolism /// Taurine and hypotaurine metabolism: 1, 2
- Carbon fixation in photosynthetic organisms /// Glycolysis / Gluconeogenesis /// Purine metabolism /// Pyruvate metabolism: 1, 3
- Carbon fixation in photosynthetic organisms /// Pentose and glucuronate interconversions /// Pentose phosphate pathway: 1, 4
- Arginine and proline metabolism /// Cysteine and methionine metabolism /// Glutathione metabolism /// Cysteine and methionine metabolism: 1, 1
- beta-Alanine metabolism: 1, 1
- Butanoate metabolism /// Valine, leucine and isoleucine biosynthesis: 1, 4
- Biosynthesis of vancomycin group antibiotics /// Polyketide sugar unit biosynthesis /// Streptomycin biosynthesis: 1, 2
- Glycine, serine and threonine metabolism /// Valine, leucine and isoleucine biosynthesis: 1, 1
- One carbon pool by folate /// Pyrimidine metabolism: 1, 1
- Fructose and mannose metabolism /// Glycolysis / Gluconeogenesis /// Inositol phosphate metabolism: 1, 1
- Lipopolysaccharide biosynthesis: 1, 1
- Ascorbate and aldarate metabolism /// Pentose and glucuronate interconversions /// Starch and sucrose metabolism: 1, 3
- Galactose metabolism /// Amino sugar and nucleotide sugar metabolism: 1, 1
- Pantothenate and CoA biosynthesis /// Valine, leucine and isoleucine biosynthesis /// Valine, leucine and isoleucine degradation: 1, 2

Biomass reaction biomass: 40 atp + 0.0432 carbo_met + 0.026 dna_met + 40 h2o + 0.1008 peptido_met + 0.076 plipid_met + 0.5284 protein_met + 0.0655 rna_met + 0.1106 teich_met + 0.0495 trace_met => 40 adp + 40 pi